One subsystem of bigg_universe (cdanielmachado/carveme), a genome-scale metabolic model of an organism or community that the file does not name: 14 reactions.
The model file names no subsystems; reactions are grouped by the subsystem or pathway that their identifiers have in BiGG, VMH, KEGG or MetaCyc, so a group may be only a fragment of its pathway.

1. Branched-chain-amino-acid transaminase
   (S)-3-Methyl-2-oxopentanoate + L-Glutamate <-> 2-Oxoglutarate + L-Isoleucine  (cytosol)

2. D-alanine transaminase, EC 2.6.1.21
   2-Oxoglutarate + D-Alanine <-> D-Glutamate + Pyruvate  (cytosol)

3. OIVD2E
   (S)-3-Methyl-2-oxopentanoate + CoA + 4 H+ + NAD+ <-> CO2 + 2-methylbutanoyl-CoA + NADH  (cytosol)

4. M2BCT
   2-methylbutanoyl-CoA + Phosphate <-> CoA + 3 H+ + 2-methylbutanoyl-phosphate  (cytosol)

5. OAKGB
   ADP + 2-methylbutanoyl-phosphate <-> ATP + 2-Methylbutyric acid  (cytosol)

6. PTA2E
   Isovaleryl-CoA + Phosphate <-> CoA + 4 H+ + Propanoyl phosphate  (cytosol)

7. IPPT
   ADP + Propanoyl phosphate <-> ATP + Isovalerate  (cytosol)

8. SR1_1
   H+ + NADH + D-Proline + Selenoprotein <-> 5-aminopentanoate + NAD+ + Proton motive force  (cytosol)

9. SR6
   Acetyl-CoA + CO2 + NAD+ + NADPH + Proton motive force <-> CoA + L-Malate + NADH + NADP+  (cytosol)

10. SR4
   2 methylbutyraldehyde + CoA + NAD+ <-> 3 H+ + Isobutyryl-CoA + NADH  (cytosol)

11. PIBT
   Isobutyryl-CoA + Phosphate <-> CoA + Isobutanoylphosphate  (cytosol)

12. SR3
   ADP + H+ + Isobutanoylphosphate <-> ATP + Isobutyric acid  (cytosol)

13. VOR2bE
   3-Methyl-2-oxobutanoate + CoA + Oxidized ferredoxin <-> CO2 + Reduced ferredoxin + H+ + Isobutyryl-CoA  (cytosol)

14. SR5
   Glycine betaine + Phosphate + Reduced thioredoxin <-> Acetyl phosphate + H2O + Trimethylamine + Oxidized thioredoxin  (cytosol)

Subsystem: Stickland Reaction